One subsystem of pichia (ISCB-Academy/ISCB-Academy-Tutorial-Community-Modelling), a genome-scale metabolic model of an organism or community that the file does not name: 10 reactions and 6 genes.

- 2 Hydrogen peroxide => 2 H2O + O2 in the cytoplasm. Catalase (EC 1.11.1.6), encoded by PICST_40324.
- O2 + L-Tryptophan => L-Formylkynurenine in the cytoplasm. L-Tryptophan:oxygen 2,3-oxidoreductase (decyclizing) (EC 1.13.11.52), encoded by PICST_87443.
- H2O + L-Formylkynurenine => H+ + Formate + L-Kynurenine in the cytoplasm. N-Formyl-L-kynurenine amidohydrolase (EC 3.5.1.9), encoded by PICST_45065.
- H2O + L-Kynurenine => H+ + L-Alanine + Anthranilate in the cytoplasm. kynureninase (EC 3.7.1.3), encoded by PICST_55542.
- H+ + O2 + NADPH + L-Kynurenine => H2O + NADP+ + 3-Hydroxy-L-kynurenine in the cytoplasm. kynurenine 3-monooxygenase (EC 1.14.13.9), encoded by PICST_40545.
- H2O + 3-Hydroxy-L-kynurenine => 3-Hydroxyanthranilate + L-Alanine in the cytoplasm. 3-Hydroxy-L-kynurenine hydrolase (EC 3.7.1.3), encoded by PICST_55542.
- O2 + 3-Hydroxyanthranilate => H+ + 2-Amino-3-carboxymuconate semialdehyde in the cytoplasm. 3-hydroxyanthranilate 3,4-dioxygenase (EC 1.13.11.6), encoded by PICST_76205.
- H+ + 2-Amino-3-carboxymuconate semialdehyde => CO2 + 2-Aminomuconate 6-semialdehyde in the cytoplasm. Picolinic acid decarboxylase (EC 4.1.1.45), no gene assigned.
- H2O + NAD+ + 2-Aminomuconate 6-semialdehyde => 2 H+ + NADH + 2-Aminomuconate in the cytoplasm. aminomuconate semialdehyde dehydrogenase (EC 1.2.1.32), no gene assigned.
- 2-Amino-3-carboxymuconate semialdehyde => H2O + H+ + Quinolinate in the cytoplasm. Quinolinate Synthase (Eukaryotic), no gene assigned.

Subsystem: Tryptophan Metabolism